One subsystem of Model Exported from COBRA Toolbox (emilpaulitz/PCM), a genome-scale metabolic model of an organism or community that the file does not name: 6 reactions and 2 genes.

- Violaxanthin + 0.447002 prot_standard → neoxanthin in the chloroplast. violaxanthin-neoxanthin isomerase (epoxide-opening) (EC 5.3.99.9), no gene assigned.
- neoxanthin + 0.447002 prot_standard → Violaxanthin in the chloroplast. violaxanthin-neoxanthin isomerase (epoxide-opening) (reversible) (EC 5.3.99.9), no gene assigned.
- neoxanthin + 10.2201 prot_G00960 → 9'-cis-Neoxanthin in the chloroplast. rxn04758 (EC 1.14.15.24), encoded by ATSah_0_4G33940.
- 9'-cis-Neoxanthin + 10.2201 prot_G00960 → neoxanthin in the chloroplast. R06949 (reversible) (EC 1.14.15.24), encoded by ATSah_0_4G33940.
- neoxanthin + 0.413343 prot_G01418 → 9'-cis-Neoxanthin in the chloroplast. rxn04758 (EC 1.14.15.24), encoded by ATSah_0_5G50930.
- 9'-cis-Neoxanthin + 0.413343 prot_G01418 → neoxanthin in the chloroplast. R06949 (reversible) (EC 1.14.15.24), encoded by ATSah_0_5G50930.

Subsystem: MetaCyc:neoxanthin biosynthesis